AUG15_reduced_model_CF_WT_P4_Bio141 (LewisLabUCSD/iCHO3K): OXIDATIVE PHOSPHORYLATION
Organism: an organism or community that the file does not name
4 reactions and 43 genes.

- 7.92 H+ [mitochondrion] + o2 [mitochondrion] + 4 ferrocytochrome c [mitochondrion] => 1.96 h2o [mitochondrion] + 4 ferricytochrome c [mitochondrion] + 4 H+ [mitochondrial intermembrane space] + 0.02 superoxide anion [mitochondrion]. cytochrome c oxidase, mitochondrial Complex IV, encoded by COX1 and COX2 and COX3 and LOC100770670 and LOC100757022 and LOC100765757 and LOC100768321 and LOC100764001 and LOC100757101 and (LOC100766809 or LOC100768457) and LOC113837268 and LOC103161269 and (LOC100756540 or LOC100767351) and (LOC100764866 or LOC100772782) and LOC103158861 and (LOC100756118 or LOC100759281) and LOC100755207 and LOC100767292 and LOC100764018 and LOC100762701 and LOC100761465 and LOC100759549 and LOC100766959 and LOC100761903 and LOC100756398 and LOC100763079 and LOC100772471 and LOC100751499 and LOC100758725 and LOC100758878 and LOC100768660 and LOC100769017.
- ubiquinone-10 + FADH2 => ubiquinol-10 + FAD in the mitochondrion. Complex II reaction for respiratory chain, encoded by Etfdh or (Etfb and Etfa).
- diphosphate + h2o => H+ + 2 phosphate in the cytosol. inorganic diphosphatase (EC 3.6.1.1), encoded by Ppa1 or Lhpp or Prune1.
- h2o + diphosphate => H+ + 2 phosphate in the mitochondrion. inorganic diphosphatase (EC 3.6.1.1), encoded by LOC100756805.